Biosynthesis of secondary metabolites - Paraglaciecola mesophila (part 3 of 3)
KEGG pathway pmes01110
Organism: Paraglaciecola mesophila (Prokaryotes > Bacteria > other Gammaproteobacteria > Paraglaciecola)
Genes are placed on KEGG's reference pathway by orthology. The organism may not use every step.

Further reactions:
- N-Acetyl-L-glutamate 5-semialdehyde <=> N-Acetyl-L-glutamate 5-phosphate. N-Acetyl-L-glutamate 5-semialdehyde + Orthophosphate + NADP+ <=> N-Acetyl-L-glutamate 5-phosphate + NADPH + H+ (R03443, EC 1.2.1.38). Catalysed by N-acetyl-gamma-glutamyl-phosphate reductase: FX988_01745.
- L-Ornithine <=> L-Proline. L-Ornithine <=> L-Proline + Ammonia (R00671, EC 4.3.1.12). Catalysed by ornithine cyclodeaminase: FX988_01147.
- sn-Glycerol 3-phosphate <=> Glycerone phosphate. sn-Glycerol 3-phosphate + NAD+ <=> Glycerone phosphate + NADH + H+ (R00842, EC 1.1.1.94). Catalysed by glycerol-3-phosphate dehydrogenase (NAD(P)+): FX988_03302.
- sn-Glycerol 3-phosphate <=> Glycerone phosphate. sn-Glycerol 3-phosphate + NADP+ <=> Glycerone phosphate + NADPH + H+ (R00844, EC 1.1.1.94). Catalysed by glycerol-3-phosphate dehydrogenase (NAD(P)+): FX988_03302.
- sn-Glycerol 3-phosphate <=> Glycerone phosphate. sn-Glycerol 3-phosphate + FAD <=> Glycerone phosphate + FADH2 (R00848, EC 1.1.5.3). Catalysed by glycerol-3-phosphate dehydrogenase: FX988_03232.
- sn-Glycerol 3-phosphate <=> 1-Acyl-sn-glycerol 3-phosphate. sn-Glycerol 3-phosphate + Acyl-CoA <=> 1-Acyl-sn-glycerol 3-phosphate + CoA (R00851, EC 2.3.1.15). Catalysed by glycerol-3-phosphate O-acyltransferase: FX988_02694.
- sn-Glycerol 3-phosphate <=> 1-Acyl-sn-glycerol 3-phosphate. Acyl phosphate + sn-Glycerol 3-phosphate <=> 1-Acyl-sn-glycerol 3-phosphate + Orthophosphate (R12241, EC 2.3.1.275). Catalysed by acyl phosphate:glycerol-3-phosphate acyltransferase: FX988_01681.
- D-Ribulose 5-phosphate <=> D-Xylulose 5-phosphate (R01529, EC 5.1.3.1). Catalysed by ribulose-phosphate 3-epimerase: FX988_01925.
- 2-Polyprenyl-6-methoxy-1,4-benzoquinone <=> 2-Polyprenyl-3-methyl-6-methoxy-1,4-benzoquinone. 2-Polyprenyl-6-methoxy-1,4-benzoquinone + S-Adenosyl-L-methionine <=> 2-Polyprenyl-3-methyl-6-methoxy-1,4-benzoquinone + S-Adenosyl-L-homocysteine (R08774). Catalysed by demethylmenaquinone methyltransferase / 2-methoxy-6-polyprenyl-1,4-benzoquinol methylase: FX988_02837.
- 2-Polyprenyl-3-methyl-6-methoxy-1,4-benzoquinone <=> 2-Polyprenyl-3-methyl-5-hydroxy-6-methoxy-1,4-benzoquinone. 2-Polyprenyl-3-methyl-6-methoxy-1,4-benzoquinone + Reduced acceptor + Oxygen <=> 2-Polyprenyl-3-methyl-5-hydroxy-6-methoxy-1,4-benzoquinone + Acceptor + H2O (R08775, EC 1.14.13.-). Catalysed by 3-demethoxyubiquinol 3-hydroxylase: FX988_00005.
- D-Fructose 6-phosphate <=> D-Fructose 1,6-bisphosphate. ATP + D-Fructose 6-phosphate <=> ADP + D-Fructose 1,6-bisphosphate (R00756, EC 2.7.1.11). Catalysed by ATP-dependent phosphofructokinase / diphosphate-dependent phosphofructokinase: FX988_00480.
- D-Fructose 1,6-bisphosphate <=> Glycerone phosphate + D-Glyceraldehyde 3-phosphate (R01068, EC 4.1.2.13). Catalysed by fructose-bisphosphate aldolase, class I: FX988_03603.
- D-Glyceraldehyde 3-phosphate <=> Glycerone phosphate (R01015, EC 5.3.1.1). Catalysed by triosephosphate isomerase (TIM): FX988_01058.
- D-Glyceraldehyde 3-phosphate <=> 3-Phospho-D-glyceroyl phosphate. D-Glyceraldehyde 3-phosphate + Orthophosphate + NAD+ <=> 3-Phospho-D-glyceroyl phosphate + NADH + H+ (R01061, EC 1.2.1.12). Catalysed by glyceraldehyde 3-phosphate dehydrogenase (phosphorylating): FX988_00994, FX988_01000.
- D-Glyceraldehyde 3-phosphate + D-Fructose 6-phosphate <=> D-Erythrose 4-phosphate + D-Xylulose 5-phosphate. D-Fructose 6-phosphate + D-Glyceraldehyde 3-phosphate <=> D-Erythrose 4-phosphate + D-Xylulose 5-phosphate (R01067, EC 2.2.1.1). Catalysed by transketolase: FX988_03600.
- D-Glyceraldehyde 3-phosphate + Sedoheptulose 7-phosphate <=> D-Xylulose 5-phosphate + D-Ribose 5-phosphate. Sedoheptulose 7-phosphate + D-Glyceraldehyde 3-phosphate <=> D-Ribose 5-phosphate + D-Xylulose 5-phosphate (R01641, EC 2.2.1.1). Catalysed by transketolase: FX988_03600.
- D-Ribose 5-phosphate <=> 5-Phospho-alpha-D-ribose 1-diphosphate. ATP + D-Ribose 5-phosphate <=> AMP + 5-Phospho-alpha-D-ribose 1-diphosphate (R01049, EC 2.7.6.1). Catalysed by ribose-phosphate pyrophosphokinase: FX988_00019.
- D-Ribose 5-phosphate <=> D-Ribulose 5-phosphate (R01056, EC 5.3.1.6). Catalysed by ribose 5-phosphate isomerase A: FX988_03432.
- D-Glyceraldehyde 3-phosphate + Sedoheptulose 7-phosphate <=> D-Erythrose 4-phosphate + D-Fructose 6-phosphate. Sedoheptulose 7-phosphate + D-Glyceraldehyde 3-phosphate <=> D-Erythrose 4-phosphate + D-Fructose 6-phosphate (R08575, EC 2.2.1.2). Catalysed by transaldolase: FX988_03295.
- D-Fructose 6-phosphate <=> D-Fructose 1,6-bisphosphate. D-Fructose 1,6-bisphosphate + H2O <=> D-Fructose 6-phosphate + Orthophosphate (R00762, EC 3.1.3.11). Catalysed by fructose-1,6-bisphosphatase I: FX988_02466.
- D-Fructose 6-phosphate <=> D-Fructose 1,6-bisphosphate. Diphosphate + D-Fructose 6-phosphate <=> Orthophosphate + D-Fructose 1,6-bisphosphate (R00764, EC 2.7.1.90). Catalysed by ATP-dependent phosphofructokinase / diphosphate-dependent phosphofructokinase: FX988_00480.
- 2-Oxoadipate <=> Glutaryl-CoA. 2-Oxoadipate + CoA + NAD+ <=> Glutaryl-CoA + CO2 + NADH + H+ (R01933, EC 1.2.1.-). Catalysed by dihydrolipoyl dehydrogenase: FX988_03577; 2-oxoglutarate dehydrogenase E2 component (dihydrolipoamide succinyltransferase): FX988_00085.
- Glutaryl-CoA <=> Crotonoyl-CoA. Glutaryl-CoA + Electron-transferring flavoprotein <=> Crotonoyl-CoA + Reduced electron-transferring flavoprotein + CO2 (R02488, EC 1.3.8.6). Catalysed by glutaryl-CoA dehydrogenase: FX988_02296.
- Cephalosporin C <=> (7R)-7-(5-Carboxy-5-oxopentanoyl)aminocephalosporinate. Cephalosporin C + H2O + Oxygen <=> (7R)-7-(5-Carboxy-5-oxopentanoyl)aminocephalosporinate + Ammonia + Hydrogen peroxide (R07400, EC 1.4.3.3). Catalysed by D-amino-acid oxidase: FX988_03101.
- Indole <=> L-Tryptophan. L-Serine + Indole <=> L-Tryptophan + H2O (R00674, EC 4.2.1.20). Catalysed by tryptophan synthase alpha chain: FX988_01203; tryptophan synthase beta chain: FX988_01202.
- L-Arginine <=> Agmatine. L-Arginine <=> Agmatine + CO2 (R00566, EC 4.1.1.19). Catalysed by arginine decarboxylase: FX988_03033.
- Agmatine <=> N1-[(S)-3-amino-3-carboxypropyl]agmatine. N1-[(S)-3-amino-3-carboxypropyl]agmatine + NADP+ + H2O <=> Agmatine + L-Aspartate 4-semialdehyde + NADPH + H+ (R13291, EC 1.5.1.55). Catalysed by carboxyaminopropylagmatine dehydrogenase: FX988_01897.
- Prephenate <=> 3-(4-Hydroxyphenyl)pyruvate. Prephenate + NAD+ <=> 3-(4-Hydroxyphenyl)pyruvate + CO2 + NADH + H+ (R01728, EC 1.3.1.12). Catalysed by chorismate mutase / prephenate dehydrogenase: FX988_01043.
- Isocitrate <=> 2-Oxoglutarate. Isocitrate + NAD+ <=> 2-Oxoglutarate + CO2 + NADH + H+ (R00709, EC 1.1.1.41). Catalysed by isocitrate dehydrogenase (NAD+): FX988_03711.
- Isocitrate <=> Oxalosuccinate. Isocitrate + NADP+ <=> Oxalosuccinate + NADPH + H+ (R01899, EC 1.1.1.42). Catalysed by isocitrate dehydrogenase: FX988_00297.
- Oxalosuccinate <=> 2-Oxoglutarate. Oxalosuccinate <=> 2-Oxoglutarate + CO2 (R00268, EC 1.1.1.42). Catalysed by isocitrate dehydrogenase: FX988_00297.
- (S)-Malate <=> Fumarate. (S)-Malate <=> Fumarate + H2O (R01082, EC 4.2.1.2). Catalysed by fumarate hydratase, class I: FX988_01006; fumarate hydratase, class II: FX988_00512.
- D-Glucose 1-phosphate <=> alpha-D-Glucose 6-phosphate (R00959, EC 5.4.2.2). Catalysed by phosphoglucomutase: FX988_00372.
- alpha-D-Glucose 6-phosphate <=> beta-D-Glucose 6-phosphate (R02739, EC 5.1.3.15, 5.3.1.9). Catalysed by glucose-6-phosphate 1-epimerase: FX988_01001; glucose-6-phosphate isomerase: FX988_03294.
- beta-D-Glucose 6-phosphate <=> D-Glucono-1,5-lactone 6-phosphate. beta-D-Glucose 6-phosphate + NADP+ <=> D-Glucono-1,5-lactone 6-phosphate + NADPH + H+ (R02736, EC 1.1.1.363, 1.1.1.49). Catalysed by glucose-6-phosphate 1-dehydrogenase: FX988_01757.
- D-Glucono-1,5-lactone 6-phosphate <=> 6-Phospho-D-gluconate. D-Glucono-1,5-lactone 6-phosphate + H2O <=> 6-Phospho-D-gluconate (R02035, EC 3.1.1.31). Catalysed by 6-phosphogluconolactonase: FX988_01756.
- 6-Phospho-D-gluconate <=> D-Ribulose 5-phosphate. 6-Phospho-D-gluconate + NADP+ <=> D-Ribulose 5-phosphate + CO2 + NADPH + H+ (R01528, EC 1.1.1.44). Catalysed by 6-phosphogluconate dehydrogenase: FX988_00464.
- 6-Phospho-D-gluconate <=> D-Ribulose 5-phosphate. 6-Phospho-D-gluconate + NAD+ <=> D-Ribulose 5-phosphate + CO2 + NADH + H+ (R10221, EC 1.1.1.343). Catalysed by 6-phosphogluconate dehydrogenase: FX988_00464.
- beta-D-Glucose 6-phosphate <=> D-Glucono-1,5-lactone 6-phosphate. beta-D-Glucose 6-phosphate + NAD+ <=> D-Glucono-1,5-lactone 6-phosphate + NADH + H+ (R10907, EC 1.1.1.363). Catalysed by glucose-6-phosphate 1-dehydrogenase: FX988_01757.
- alpha-D-Glucose 6-phosphate <=> beta-D-Fructose 6-phosphate (R02740, EC 5.3.1.9). Catalysed by glucose-6-phosphate isomerase: FX988_03294.
- alpha-D-Glucose 6-phosphate <=> D-Fructose 6-phosphate (R13199, EC 5.3.1.9). Catalysed by glucose-6-phosphate isomerase: FX988_03294.
- D-Glucose 1-phosphate <=> D-Glucose 6-phosphate (R08639, EC 5.4.2.2). Catalysed by phosphoglucomutase: FX988_00372.
- D-Glucose 6-phosphate <=> D-Glucose. ATP + D-Glucose <=> ADP + D-Glucose 6-phosphate (R00299, EC 2.7.1.2). Catalysed by glucokinase: FX988_01754.
- D-Glucono-1,5-lactone <=> D-Gluconic acid. D-Glucono-1,5-lactone + H2O <=> D-Gluconic acid (R01519, EC 3.1.1.17). Catalysed by gluconolactonase: FX988_04228.
- D-Gluconic acid <=> 6-Phospho-D-gluconate. ATP + D-Gluconic acid <=> ADP + 6-Phospho-D-gluconate (R01737, EC 2.7.1.12). Catalysed by gluconokinase: FX988_03273.
- D-Glucose <=> D-Glucono-1,5-lactone. D-Glucose + Ubiquinone <=> D-Glucono-1,5-lactone + Ubiquinol (R06620, EC 1.1.5.2). Catalysed by quinoprotein glucose dehydrogenase: FX988_00462.
- D-Glucose 6-phosphate <=> D-Fructose 6-phosphate (R00771, EC 5.3.1.9). Catalysed by glucose-6-phosphate isomerase: FX988_03294.
- 1D-myo-Inositol 3-phosphate <=> myo-Inositol. 1D-myo-Inositol 3-phosphate + H2O <=> myo-Inositol + Orthophosphate (R01187, EC 3.1.3.25). Catalysed by myo-inositol-1(or 4)-monophosphatase: FX988_01470.
- Starch <=> D-Glucose 1-phosphate. Starch + Orthophosphate <=> Amylose + D-Glucose 1-phosphate (R02111, EC 2.4.1.1). Catalysed by glycogen phosphorylase: FX988_00373; 4-alpha-glucanotransferase: FX988_00999; pullulanase: FX988_00603.
- Starch <=> Maltose + Dextrin. Starch <=> Dextrin + Maltose (R02112, EC 3.2.1.1). Catalysed by alpha-amylase: FX988_02213.
- Maltodextrin <=> Maltose. Maltodextrin + H2O <=> Maltose (R11262, EC 3.2.1.1). Catalysed by alpha-amylase: FX988_02213.
- L-Homoserine <=> O-Succinyl-L-homoserine. Succinyl-CoA + L-Homoserine <=> CoA + O-Succinyl-L-homoserine (R01777, EC 2.3.1.46). Catalysed by homoserine O-acetyltransferase/O-succinyltransferase: FX988_00574; homoserine O-succinyltransferase/O-acetyltransferase: FX988_03889.
- Succinate <=> Succinyl-CoA. ATP + Succinate + CoA <=> ADP + Orthophosphate + Succinyl-CoA (R00405, EC 6.2.1.5). Catalysed by succinyl-CoA synthetase alpha subunit: FX988_00087; succinyl-CoA synthetase beta subunit: FX988_00086.
- Succinate <=> Fumarate. Quinone + Succinate <=> Hydroquinone + Fumarate (R02164, EC 1.3.5.1). Catalysed by succinate dehydrogenase flavoprotein subunit: FX988_00082; succinate dehydrogenase iron-sulfur subunit: FX988_00083; succinate dehydrogenase cytochrome b subunit: FX988_00080; succinate dehydrogenase membrane anchor subunit: FX988_00081.
- L-Threonine <=> 2-Oxobutanoate. L-Threonine <=> 2-Oxobutanoate + Ammonia (R00996, EC 4.3.1.19). Catalysed by threonine dehydratase: FX988_02693.
- Fe-coproporphyrin III <=> Coproporphyrin III. Fe-coproporphyrin III + 2 H+ <=> Coproporphyrin III + Fe2+ (R11329, EC 4.99.1.9). Catalysed by protoporphyrin/coproporphyrin ferrochelatase: FX988_02290.
- Aminofructose 6-phosphate <=> Iminoerythrose 4-phosphate. Aminofructose 6-phosphate + D-Ribose 5-phosphate <=> Iminoerythrose 4-phosphate + Sedoheptulose 7-phosphate (R06590, EC 2.2.1.1). Catalysed by transketolase: FX988_03600.
- AMP <=> ADP. ATP + AMP <=> 2 ADP (R00127, EC 2.7.4.3). Catalysed by adenylate kinase: FX988_04027.
- IMP <=> 1-(5'-Phosphoribosyl)-5-formamido-4-imidazolecarboxamide. IMP + H2O <=> 1-(5'-Phosphoribosyl)-5-formamido-4-imidazolecarboxamide (R01127, EC 3.5.4.10). Catalysed by phosphoribosylaminoimidazolecarboxamide formyltransferase / IMP cyclohydrolase: FX988_02439.
- IMP <=> Xanthosine 5'-phosphate. IMP + NAD+ + H2O <=> Xanthosine 5'-phosphate + NADH + H+ (R01130, EC 1.1.1.205). Catalysed by IMP dehydrogenase: FX988_03792.
- Xanthosine 5'-phosphate <=> Xanthosine. Xanthosine 5'-phosphate + H2O <=> Xanthosine + Orthophosphate (R02719, EC 3.1.3.5). Catalysed by 5'/3'-nucleotidase: FX988_03050; 5'-nucleotidase / UDP-sugar diphosphatase: FX988_03360.
- Xanthosine <=> Xanthine. Xanthosine + Orthophosphate <=> Xanthine + alpha-D-Ribose 1-phosphate (R02297, EC 2.4.2.1). Catalysed by purine/pyrimidine-nucleoside phosphorylase: FX988_01086.
- L-Asparagine <=> L-Aspartate. L-Asparagine + H2O <=> L-Aspartate + Ammonia (R00485, EC 3.5.1.1). Catalysed by L-asparaginase: FX988_01090.
- Sulfate <=> Adenylyl sulfate. ATP + Sulfate <=> Diphosphate + Adenylyl sulfate (R00529, EC 2.7.7.4). Catalysed by sulfate adenylyltransferase subunit 1: FX988_00985; sulfate adenylyltransferase subunit 2: FX988_00982.
- L-Asparagine <=> L-Aspartate. ATP + L-Aspartate + L-Glutamine + H2O <=> AMP + Diphosphate + L-Asparagine + L-Glutamate (R00578, EC 6.3.5.4). Catalysed by asparagine synthase (glutamine-hydrolysing): FX988_00830, FX988_01507, FX988_03856, FX988_03960.
- N-Acetylornithine <=> L-Ornithine. N-Acetylornithine + H2O <=> Acetate + L-Ornithine (R00669, EC 3.5.1.16). Catalysed by acetylornithine deacetylase: FX988_01744.
- Ethanol <=> Acetaldehyde. Ethanol + NADP+ <=> Acetaldehyde + NADPH + H+ (R00746, EC 1.1.1.2). Catalysed by alcohol dehydrogenase (NADP+): FX988_01264.
- Ethanol <=> Acetaldehyde. Ethanol + NAD+ <=> Acetaldehyde + NADH + H+ (R00754, EC 1.1.1.1). Catalysed by S-(hydroxymethyl)glutathione dehydrogenase / alcohol dehydrogenase: FX988_00108, FX988_01252.
- 5-Phosphoribosylamine <=> 5-Phospho-alpha-D-ribose 1-diphosphate. 5-Phosphoribosylamine + Diphosphate + L-Glutamate <=> L-Glutamine + 5-Phospho-alpha-D-ribose 1-diphosphate + H2O (R01072, EC 2.4.2.14). Catalysed by amidophosphoribosyltransferase: FX988_01022.
- L-Leucine <=> 4-Methyl-2-oxopentanoate. L-Leucine + H2O + NAD+ <=> 4-Methyl-2-oxopentanoate + Ammonia + NADH + H+ (R01088, EC 1.4.1.9). Catalysed by leucine dehydrogenase: FX988_03920.
- L-Leucine <=> 4-Methyl-2-oxopentanoate. L-Leucine + 2-Oxoglutarate <=> 4-Methyl-2-oxopentanoate + L-Glutamate (R01090, EC 2.6.1.42). Catalysed by branched-chain amino acid aminotransferase: FX988_04034.
- Butanoyl-CoA <=> Crotonoyl-CoA. Butanoyl-CoA + NAD+ <=> Crotonoyl-CoA + NADH + H+ (R01171, EC 1.3.1.44). Catalysed by enoyl-[acyl-carrier protein] reductase / trans-2-enoyl-CoA reductase (NAD+): FX988_02132.
- Butanoyl-CoA <=> Crotonoyl-CoA. Butanoyl-CoA + FAD <=> FADH2 + Crotonoyl-CoA (R01175, EC 1.3.8.7). Catalysed by acyl-CoA dehydrogenase: FX988_00095, FX988_01944, FX988_03120.
- alpha-D-Glucose <=> beta-D-Glucose (R01602, EC 5.1.3.3). Catalysed by aldose 1-epimerase: FX988_03394.
- beta-D-Glucose <=> beta-D-Glucose 6-phosphate. ATP + beta-D-Glucose <=> ADP + beta-D-Glucose 6-phosphate (R01600, EC 2.7.1.2). Catalysed by glucokinase: FX988_01754.
- Apo-[acyl-carrier protein] <=> Acyl-carrier protein. CoA + Apo-[acyl-carrier protein] <=> Adenosine 3',5'-bisphosphate + Acyl-carrier protein (R01625, EC 2.7.8.7). Catalysed by holo-[acyl-carrier protein] synthase: FX988_03206.
- alpha-D-Glucose <=> alpha-D-Glucose 6-phosphate. ATP + alpha-D-Glucose <=> ADP + alpha-D-Glucose 6-phosphate (R01786, EC 2.7.1.2). Catalysed by glucokinase: FX988_01754.
- (S)-3-Hydroxybutanoyl-CoA <=> Acetoacetyl-CoA. (S)-3-Hydroxybutanoyl-CoA + NAD+ <=> Acetoacetyl-CoA + NADH + H+ (R01975, EC 1.1.1.35). Catalysed by 3-hydroxyacyl-CoA dehydrogenase / enoyl-CoA hydratase / 3-hydroxybutyryl-CoA epimerase: FX988_00969; 3-hydroxyacyl-CoA dehydrogenase / enoyl-CoA hydratase / 3-hydroxybutyryl-CoA epimerase / enoyl-CoA isomerase: FX988_02816.
- N-Acetylornithine <=> N-Acetyl-L-glutamate 5-semialdehyde. N-Acetylornithine + 2-Oxoglutarate <=> N-Acetyl-L-glutamate 5-semialdehyde + L-Glutamate (R02283, EC 2.6.1.11). Catalysed by acetylornithine/N-succinyldiaminopimelate aminotransferase: FX988_01933, FX988_02779.
- Prunasin <=> Mandelonitrile. Prunasin + H2O <=> Mandelonitrile + D-Glucose (R02558, EC 3.2.1.21). Catalysed by beta-glucosidase: FX988_03184, FX988_03341.
- (R,R)-Butane-2,3-diol <=> (R)-Acetoin. (R,R)-Butane-2,3-diol + NAD+ <=> (R)-Acetoin + NADH + H+ (R02946, EC 1.1.1.4). Catalysed by (R,R)-butanediol dehydrogenase / meso-butanediol dehydrogenase / diacetyl reductase: FX988_00211; meso-butanediol dehydrogenase / (S,S)-butanediol dehydrogenase / diacetyl reductase: FX988_04167.
- Prunasin <=> Amygdalin. Prunasin + D-Glucose <=> Amygdalin + H2O (R02985, EC 3.2.1.21). Catalysed by beta-glucosidase: FX988_03184, FX988_03341.
- (S)-3-Hydroxybutanoyl-CoA <=> Crotonoyl-CoA. (S)-3-Hydroxybutanoyl-CoA <=> Crotonoyl-CoA + H2O (R03026, EC 4.2.1.17). Catalysed by 3-hydroxyacyl-CoA dehydrogenase / enoyl-CoA hydratase / 3-hydroxybutyryl-CoA epimerase: FX988_00969; 3-hydroxyacyl-CoA dehydrogenase / enoyl-CoA hydratase / 3-hydroxybutyryl-CoA epimerase / enoyl-CoA isomerase: FX988_02816.
- (S)-2-Methylbutanoyl-CoA <=> 2-Methylbut-2-enoyl-CoA. (S)-2-Methylbutanoyl-CoA + Acceptor <=> 2-Methylbut-2-enoyl-CoA + Reduced acceptor (R03172, EC 1.3.8.7). Catalysed by acyl-CoA dehydrogenase: FX988_00095, FX988_01944, FX988_03120.
- Links (S)-2-Methylbutanoyl-CoA and CoA. (S)-2-Methylbutanoyl-CoA + Enzyme N6-(dihydrolipoyl)lysine <=> CoA + [Dihydrolipoyllysine-residue (2-methylpropanoyl)transferase] S-(2-methylbutanoyl)dihydrolipoyllysine (R03174, EC 2.3.1.168). Catalysed by 2-oxoisovalerate dehydrogenase E2 component (dihydrolipoyl transacylase): FX988_00530.
- (S,S)-Butane-2,3-diol <=> (S)-Acetoin. (S,S)-Butane-2,3-diol + NAD+ <=> (S)-Acetoin + NADH + H+ (R03707, EC 1.1.1.76). Catalysed by meso-butanediol dehydrogenase / (S,S)-butanediol dehydrogenase / diacetyl reductase: FX988_04167.
- 5-Phosphoribosylamine <=> 5'-Phosphoribosylglycinamide. ATP + 5-Phosphoribosylamine + Glycine <=> ADP + Orthophosphate + 5'-Phosphoribosylglycinamide (R04144, EC 6.3.4.13). Catalysed by phosphoribosylamine---glycine ligase: FX988_02441.
- 5'-Phosphoribosylglycinamide <=> 5'-Phosphoribosyl-N-formylglycinamide. 10-Formyltetrahydrofolate + 5'-Phosphoribosylglycinamide <=> Tetrahydrofolate + 5'-Phosphoribosyl-N-formylglycinamide (R04325, EC 2.1.2.2). Catalysed by phosphoribosylglycinamide formyltransferase 1: FX988_00845.
- 5'-Phosphoribosyl-N-formylglycinamide <=> 2-(Formamido)-N1-(5'-phosphoribosyl)acetamidine. ATP + 5'-Phosphoribosyl-N-formylglycinamide + L-Glutamine + H2O <=> ADP + Orthophosphate + 2-(Formamido)-N1-(5'-phosphoribosyl)acetamidine + L-Glutamate (R04463, EC 6.3.5.3). Catalysed by phosphoribosylformylglycinamidine synthase: FX988_03800.
- 2-(Formamido)-N1-(5'-phosphoribosyl)acetamidine <=> Aminoimidazole ribotide. ATP + 2-(Formamido)-N1-(5'-phosphoribosyl)acetamidine <=> ADP + Orthophosphate + Aminoimidazole ribotide (R04208, EC 6.3.3.1). Catalysed by phosphoribosylformylglycinamidine cyclo-ligase: FX988_00844.
- Aminoimidazole ribotide <=> 5-Carboxyamino-1-(5-phospho-D-ribosyl)imidazole. ATP + Aminoimidazole ribotide + HCO3- <=> ADP + Orthophosphate + 5-Carboxyamino-1-(5-phospho-D-ribosyl)imidazole (R07404, EC 6.3.4.18). Catalysed by 5-(carboxyamino)imidazole ribonucleotide synthase: FX988_02821.
- 5-Carboxyamino-1-(5-phospho-D-ribosyl)imidazole <=> 1-(5-Phospho-D-ribosyl)-5-amino-4-imidazolecarboxylate (R07405, EC 5.4.99.18). Catalysed by 5-(carboxyamino)imidazole ribonucleotide mutase: FX988_02822.
- 1-(5-Phospho-D-ribosyl)-5-amino-4-imidazolecarboxylate <=> 1-(5'-Phosphoribosyl)-5-amino-4-(N-succinocarboxamide)-imidazole. ATP + 1-(5-Phospho-D-ribosyl)-5-amino-4-imidazolecarboxylate + L-Aspartate <=> ADP + Orthophosphate + 1-(5'-Phosphoribosyl)-5-amino-4-(N-succinocarboxamide)-imidazole (R04591, EC 6.3.2.6). Catalysed by phosphoribosylaminoimidazole-succinocarboxamide synthase: FX988_00831.
- 1-(5'-Phosphoribosyl)-5-amino-4-(N-succinocarboxamide)-imidazole <=> 1-(5'-Phosphoribosyl)-5-amino-4-imidazolecarboxamide. 1-(5'-Phosphoribosyl)-5-amino-4-(N-succinocarboxamide)-imidazole <=> Fumarate + 1-(5'-Phosphoribosyl)-5-amino-4-imidazolecarboxamide (R04559, EC 4.3.2.2). Catalysed by adenylosuccinate lyase: FX988_00293.
- 1-(5'-Phosphoribosyl)-5-amino-4-imidazolecarboxamide <=> 1-(5'-Phosphoribosyl)-5-formamido-4-imidazolecarboxamide. 10-Formyltetrahydrofolate + 1-(5'-Phosphoribosyl)-5-amino-4-imidazolecarboxamide <=> Tetrahydrofolate + 1-(5'-Phosphoribosyl)-5-formamido-4-imidazolecarboxamide (R04560, EC 2.1.2.3). Catalysed by phosphoribosylaminoimidazolecarboxamide formyltransferase / IMP cyclohydrolase: FX988_02439.
- (2S,3S)-3-Hydroxy-2-methylbutanoyl-CoA <=> 2-Methylacetoacetyl-CoA. (2S,3S)-3-Hydroxy-2-methylbutanoyl-CoA + NAD+ <=> 2-Methylacetoacetyl-CoA + NADH + H+ (R04203, EC 1.1.1.35). Catalysed by 3-hydroxyacyl-CoA dehydrogenase / enoyl-CoA hydratase / 3-hydroxybutyryl-CoA epimerase: FX988_00969; 3-hydroxyacyl-CoA dehydrogenase / enoyl-CoA hydratase / 3-hydroxybutyryl-CoA epimerase / enoyl-CoA isomerase: FX988_02816.
- (2S,3S)-3-Hydroxy-2-methylbutanoyl-CoA <=> 2-Methylbut-2-enoyl-CoA. (2S,3S)-3-Hydroxy-2-methylbutanoyl-CoA <=> 2-Methylbut-2-enoyl-CoA + H2O (R04204, EC 4.2.1.17). Catalysed by 3-hydroxyacyl-CoA dehydrogenase / enoyl-CoA hydratase / 3-hydroxybutyryl-CoA epimerase: FX988_00969; 3-hydroxyacyl-CoA dehydrogenase / enoyl-CoA hydratase / 3-hydroxybutyryl-CoA epimerase / enoyl-CoA isomerase: FX988_02816.
- 2-Octaprenyl-6-methoxy-1,4-benzoquinone <=> 2-Octaprenyl-3-methyl-6-methoxy-1,4-benzoquinone. 2-Octaprenyl-6-methoxy-1,4-benzoquinone + S-Adenosyl-L-methionine <=> 2-Octaprenyl-3-methyl-6-methoxy-1,4-benzoquinone + S-Adenosyl-L-homocysteine (R04990). Catalysed by demethylmenaquinone methyltransferase / 2-methoxy-6-polyprenyl-1,4-benzoquinol methylase: FX988_02837.
- Ethanol <=> Acetaldehyde. Ethanol + 2 Ferricytochrome c <=> 2 Ferrocytochrome c + Acetaldehyde + 2 H+ (R05198, EC 1.1.2.8). Catalysed by alcohol dehydrogenase (cytochrome c): FX988_00122.
- 2-Octaprenyl-3-methyl-5-hydroxy-6-methoxy-1,4-benzoquinone <=> Ubiquinone-8. 2-Octaprenyl-3-methyl-5-hydroxy-6-methoxy-1,4-benzoquinone + S-Adenosyl-L-methionine <=> Ubiquinone-8 + S-Adenosyl-L-homocysteine (R05614, EC 2.1.1.64). Catalysed by 2-polyprenyl-6-hydroxyphenyl methylase / 3-demethylubiquinone-9 3-methyltransferase: FX988_00825.
- meso-2,3-Butanediol <=> (S)-Acetoin. meso-2,3-Butanediol + NAD+ <=> (S)-Acetoin + NADH + H+ (R10504, EC 1.1.1.-). Catalysed by (R,R)-butanediol dehydrogenase / meso-butanediol dehydrogenase / diacetyl reductase: FX988_00211.
- meso-2,3-Butanediol <=> (R)-Acetoin. meso-2,3-Butanediol + NAD+ <=> (R)-Acetoin + NADH + H+ (R10505, EC 1.1.1.-). Catalysed by meso-butanediol dehydrogenase / (S,S)-butanediol dehydrogenase / diacetyl reductase: FX988_04167.
- UDP-glucose <=> D-Glucose 1-phosphate. UTP + D-Glucose 1-phosphate <=> Diphosphate + UDP-glucose (R00289, EC 2.7.7.9). Catalysed by UTP--glucose-1-phosphate uridylyltransferase: FX988_03709.
- D-Fructose <=> D-Fructose 6-phosphate. ATP + D-Fructose <=> ADP + D-Fructose 6-phosphate (R00760, EC 2.7.1.4). Catalysed by fructokinase: FX988_02928.
- (S)-3-Methyl-2-oxopentanoic acid + Enzyme N6-(lipoyl)lysine <=> [Dihydrolipoyllysine-residue (2-methylpropanoyl)transferase] S-(2-methylbutanoyl)dihydrolipoyllysine + CO2 (R04225, EC 1.2.4.4). Catalysed by 2-oxoisovalerate dehydrogenase E1 component subunit alpha: FX988_00532; 2-oxoisovalerate dehydrogenase E1 component subunit beta: FX988_00531.
- Enzyme N6-(dihydrolipoyl)lysine + NAD+ <=> Enzyme N6-(lipoyl)lysine + NADH + H+ (R07618, EC 1.8.1.4). Catalysed by dihydrolipoyl dehydrogenase: FX988_03577.

Other genes on the map:
- FX988_02549: Thiosulfate sulfurtransferase GlpE [K02439; EC 2.8.1.1]
- FX988_00449: Phosphate acyltransferase [K03621; EC 2.3.1.274]
- FX988_02267: N-carbamoyl-D-amino acid hydrolase [K12251; EC 3.5.1.53]

Modules complete in this genome:
- Valine/isoleucine biosynthesis, pyruvate => valine / 2-oxobutanoate => isoleucine (M00019)
- Cysteine biosynthesis, serine => cysteine (M00021)
- Shikimate pathway, phosphoenolpyruvate + erythrose-4P => chorismate (M00022)
- Tryptophan biosynthesis, chorismate => tryptophan (M00023)
- Riboflavin biosynthesis, plants and bacteria, GTP => riboflavin/FMN/FAD (M00125)
- Histidine biosynthesis, PRPP => histidine (M00026)
- Glyoxylate cycle (M00012)
- Threonine biosynthesis, aspartate => homoserine => threonine (M00018)
- Heme biosynthesis, plants and bacteria, glutamate => heme (M00121)
- Leucine biosynthesis, 2-oxoisovalerate => 2-oxoisocaproate (M00432)
- Siroheme biosynthesis, glutamyl-tRNA => siroheme (M00846)
- dTDP-L-Rha biosynthesis, Glc-1P => dTDP-L-Rha (M00793)
